Starch and sucrose metabolism - Xanthomonas sp. SI
KEGG pathway xai00500
Organism: Xanthomonas sp. SI (Prokaryotes > Bacteria > other Gammaproteobacteria > Xanthomonas)
The steps and any description are KEGG's general ones. This genome's genes are matched to them by orthology.
Class: Metabolism > Carbohydrate metabolism

Trehalose biosynthesis, D-glucose-1P => trehalose (module M00565, partly present)
(1) D-Glucose 1-phosphate => ADP-glucose. Reaction R00948. No gene is listed for this step.
(2) ADP-glucose => Amylose. ADP-glucose + Amylose <=> ADP + Amylose (R02421, EC 2.4.1.21). Catalysed by starch synthase: HEP75_00706.
(3) Amylose <=> Starch (R02110, EC 2.4.1.18). Catalysed by 1,4-alpha-glucan branching enzyme: HEP75_00606, HEP75_00705.
(4) Starch => Maltodextrin. Starch + n H2O <=> (n+1) Maltodextrin (R11261, EC 3.2.1.68). Catalysed by isoamylase: HEP75_00700, HEP75_02138.
(5) Maltodextrin <=> 1-alpha-D-[(1->4)-alpha-D-Glucosyl](n-1)-alpha-D-glucopyranoside (R01824, EC 5.4.99.15). Catalysed by (1->4)-alpha-D-glucan 1-alpha-D-glucosylmutase: HEP75_00702.
(6) 1-alpha-D-[(1->4)-alpha-D-Glucosyl](n-1)-alpha-D-glucopyranoside => alpha,alpha-Trehalose. 1-alpha-D-[(1->4)-alpha-D-Glucosyl](n-1)-alpha-D-glucopyranoside + H2O <=> alpha,alpha-Trehalose + Maltodextrin (R11256, EC 3.2.1.141). Catalysed by maltooligosyltrehalose trehalohydrolase: HEP75_00704.

Further reactions
* D-Glucose 1-phosphate => UDP-glucose. UTP + D-Glucose 1-phosphate <=> Diphosphate + UDP-glucose (R00289, EC 2.7.7.9). Catalysed by UTP--glucose-1-phosphate uridylyltransferase: HEP75_02506.
* Starch => D-Glucose 1-phosphate. Starch + Orthophosphate <=> Amylose + D-Glucose 1-phosphate (R02111, EC 2.4.1.1). Catalysed by 4-alpha-glucanotransferase: HEP75_00703.
* D-Glucose 1-phosphate <=> D-Glucose 6-phosphate (R08639, EC 5.4.2.2). Catalysed by phosphomannomutase / phosphoglucomutase: HEP75_00466, xanA (HEP75_03593).
* D-Glucose => D-Glucose 6-phosphate. ATP + D-Glucose <=> ADP + D-Glucose 6-phosphate (R00299, EC 2.7.1.2). Catalysed by glucokinase: HEP75_01230, HEP75_01993.
* alpha,alpha-Trehalose => D-Glucose. alpha,alpha-Trehalose + H2O <=> 2 D-Glucose (R00010, EC 3.2.1.28). Catalysed by alpha,alpha-trehalase: treA (HEP75_03757).
* D-Glucose 6-phosphate <=> D-Fructose 6-phosphate (R00771, EC 5.3.1.9). Catalysed by glucose-6-phosphate isomerase: HEP75_02175.
* UDP-glucose + D-Glucose 6-phosphate => alpha,alpha'-Trehalose 6-phosphate. UDP-glucose + alpha-D-Glucose 6-phosphate <=> UDP + alpha,alpha'-Trehalose 6-phosphate (R02737, EC 2.4.1.15). Catalysed by trehalose 6-phosphate synthase: HEP75_01088.
* alpha,alpha'-Trehalose 6-phosphate => alpha,alpha-Trehalose. alpha,alpha'-Trehalose 6-phosphate + H2O <=> alpha,alpha-Trehalose + Orthophosphate (R02778, EC 3.1.3.12). Catalysed by trehalose 6-phosphate phosphatase: HEP75_01090.
* alpha-Maltose 1-phosphate => Amylose. alpha-Maltose 1-phosphate + Amylose(n) <=> Orthophosphate + Amylose(n+2) (R09994, EC 2.4.99.16). Catalysed by starch synthase (maltosyl-transferring): HEP75_00604.
* Cellobiose => D-Glucose. Cellobiose + H2O <=> 2 D-Glucose (R00306, EC 3.2.1.21). Catalysed by beta-glucosidase: HEP75_00516, HEP75_01223, HEP75_01791, HEP75_02176, HEP75_04308.
* 6-Phospho-beta-D-glucosyl-(1,4)-D-glucose => D-Glucose 6-phosphate + D-Glucose. 6-Phospho-beta-D-glucosyl-(1,4)-D-glucose + H2O <=> D-Glucose + D-Glucose 6-phosphate (R00839, EC 3.2.1.86). Catalysed by 6-phospho-beta-glucosidase: HEP75_00492.
* Cellulose => Cellodextrin. Cellulose + H2O <=> Cellulose + Cellodextrin (R11307, EC 3.2.1.4). Catalysed by endoglucanase: HEP75_00190, HEP75_00191, HEP75_00192, HEP75_01886, HEP75_03753.
* Cellodextrin => Cellobiose + D-Glucose. Cellodextrin + (n-2) H2O <=> (n-2) D-Glucose + Cellobiose (R02887, EC 3.2.1.21). Catalysed by beta-glucosidase: HEP75_00516, HEP75_01223, HEP75_01791, HEP75_02176, HEP75_04308.
* Cellodextrin <=> Cellobiose (R11308, EC 3.2.1.4). Catalysed by endoglucanase: HEP75_00190, HEP75_00191, HEP75_00192, HEP75_01886, HEP75_03753.
* Starch <=> Dextrin + Maltose (R02112, EC 3.2.1.1). Catalysed by alpha-amylase: amy (HEP75_00733); maltose alpha-D-glucosyltransferase / alpha-amylase: HEP75_00605.
* Maltose => D-Glucose. Maltose + H2O <=> 2 D-Glucose (R00028, EC 3.2.1.20). Catalysed by alpha-glucosidase: aglA (HEP75_01713).
* Maltose <=> alpha,alpha-Trehalose (R01557, EC 5.4.99.16). Catalysed by maltose alpha-D-glucosyltransferase / alpha-amylase: HEP75_00605.
* Maltose => D-Glucose + Amylose. Amylose + n D-Glucose <=> n Maltose (R05196, EC 2.4.1.25). Catalysed by 4-alpha-glucanotransferase: HEP75_00703.
* Maltodextrin => Maltose. Maltodextrin + H2O <=> Maltose (R11262, EC 3.2.1.1). Catalysed by alpha-amylase: amy; maltose alpha-D-glucosyltransferase / alpha-amylase: HEP75_00605.
* Sucrose => D-Glucose + D-Fructose. Sucrose + H2O <=> D-Fructose + D-Glucose (R00801, EC 3.2.1.20). Catalysed by alpha-glucosidase: aglA.
* D-Fructose => D-Fructose 6-phosphate. ATP + D-Fructose <=> ADP + D-Fructose 6-phosphate (R00760, EC 2.7.1.4). Catalysed by fructokinase: HEP75_03936.
* Sucrose => D-Fructose + Amylose. Sucrose + Amylose <=> D-Fructose + Amylose (R01823, EC 2.4.1.4). Catalysed by amylosucrase: HEP75_00818.
* UDP-glucose => Cellulose. UDP-glucose + Cellulose <=> UDP + Cellulose (R02889, EC 2.4.1.12). Catalysed by cellulose synthase (UDP-forming): HEP75_03537.
* beta-D-Glucoside => D-Glucose. beta-D-Glucoside + H2O <=> D-Glucose + ROH (R03527, EC 3.2.1.21). Catalysed by beta-glucosidase: HEP75_00516, HEP75_01223, HEP75_01791, HEP75_02176, HEP75_04308.

Compounds on the reference map, across all species
UDP-glucose; D-Glucose; D-Fructose 6-phosphate; Sucrose; D-Glucose 6-phosphate; D-Fructose; D-Glucose 1-phosphate; Cellobiose; Maltose; Isomaltose; Starch; Dextran; GDP-glucose; ADP-glucose; CDP-glucose; beta-D-Glucose 1-phosphate; alpha,alpha'-Trehalose 6-phosphate; Amylose; Dextrin; Cellulose; beta-D-Glucoside; 1,3-beta-D-Glucan; Cyclomaltodextrin; alpha,alpha-Trehalose; alpha-D-Glucose 1,6-bisphosphate; Levanbiose; Cellodextrin; Maltodextrin; Sucrose 6'-phosphate; Maltose 6'-phosphate; (2,1-beta-D-Fructosyl)n; 6-Phospho-beta-D-glucosyl-(1,4)-D-glucose; 3-Ketosucrose; Levan; 1-alpha-D-[(1->4)-alpha-D-Glucosyl](n-1)-alpha-D-glucopyranoside; Sucrose 6-phosphate; alpha-Maltose 1-phosphate

Related pathways
* Glycolysis / Gluconeogenesis; Amino sugar and nucleotide sugar metabolism
